One subsystem of Published model iNJ661, a genome-scale metabolic model of Mycobacterium tuberculosis H37Rv: 10 reactions and 9 genes.
The model file names no subsystems; reactions are grouped by the subsystem or pathway that their identifiers have in BiGG, VMH, KEGG or MetaCyc, so a group may be only a fragment of its pathway.

1. cob(I)yrinic acid a,c-diamide adenosyltransferase, EC 2.5.1.17
   ATP + Cob(I)yrinate a,c diamide + H+ -> Adenosyl cobyrinate diamide + Inorganic triphosphate  (cytosol)
   Genes: cobO

2. Mg-protoporphyrin IX magnesium-lyase, EC 6.6.1.1
   ATP + H2O + magnesium + Protoporphyrin <-> ADP + 3 H+ + Magnesium protoporphyrin + Phosphate  (cytosol)
   Genes: Rv0958

3. precorrin-2 C20-methyltransferase, EC 2.1.1.130
   S-Adenosyl-L-methionine + dihydrosirohydrochlorin -> S-Adenosyl-L-homocysteine + H+ + Precorrin 3 A  (cytosol)
   Genes: cobIJ

4. Precorrin 3A + Oxygen <=> Precorrin 3B
   H+ + 0.5 O2 + Precorrin 3 A -> Precorrin 3B  (cytosol)
   Genes: cobG

5. precorrin-3B C17-methyltransferase, EC 2.1.1.131
   S-Adenosyl-L-methionine + Precorrin 3B -> S-Adenosyl-L-homocysteine + 3 H+ + Precorrin 4  (cytosol)
   Genes: cobIJ

6. precorrin-4 C11-methyltransferase, EC 2.1.1.133
   S-Adenosyl-L-methionine + Precorrin 4 -> S-Adenosyl-L-homocysteine + H+ + Precorrin 5  (cytosol)
   Genes: cobM

7. precorrin-6A reductase, EC 1.3.1.54
   H+ + NADPH + Precorrin 6A -> NADP+ + Precorrin 6B  (cytosol)
   Genes: cobK

8. precorrin-6Y C5,15-methyltransferase (decarboxylating), EC 2.1.1.132
   2 S-Adenosyl-L-methionine + Precorrin 6B -> 2 S-Adenosyl-L-homocysteine + CO2 + 2 H+ + Precorrin 8  (cytosol)
   Genes: cobL

9. Hydrogenobyrinate  <=> Hydrogenobyrinate a,c diamide
   2 ATP + 2 L-Glutamine + H2O + Hydrogenobyrinate -> 2 ADP + 2 L-Glutamate + H+ + Hydrogenobyrinate a,c diamide + Diphosphate  (cytosol)
   Genes: cobB

10. uroporphyrinogen decarboxylase (uroporphyrinogen I), EC 4.1.1.37
   4 H+ + Uroporphyrinogen I -> 4 CO2 + Coproporphyrinogen I  (cytosol)
   Genes: hemE

Subsystem: Porphyrin and chlorophyll metabolism